Cardiolipin Biosynthesis CL(8:0/14:0/17:0/25:0) (SMP0674268)

Organism: Rattus norvegicus
Category: Metabolite Pathway / Metabolic
Propagated by homology from SMP0230216

Summary
Cardiolipin (CL) is an important component of the inner mitochondrial membrane where it constitutes about 20% of the total lipid composition. It is essential for the optimal function of numerous enzymes that are involved in mitochondrial energy metabolism (Wikipedia). Cardiolipin biosynthesis occurs mainly in the mitochondria, but there also exists an alternative synthesis route for CDP-diacylglycerol that takes place in the endoplasmic reticulum. This second route may supplement this pathway. All membrane-localized enzymes are coloured dark green in the image. First, dihydroxyacetone phosphate (or glycerone phosphate) from glycolysis is used by the cytosolic enzyme glycerol-3-phosphate dehydrogenase [NAD(+)] to synthesize sn-glycerol 3-phosphate. Second, the mitochondrial outer membrane enzyme glycerol-3-phosphate acyltransferase esterifies an acyl-group to the sn-1 position of sn-glycerol 3-phosphate to form 1-acyl-sn-glycerol 3-phosphate (lysophosphatidic acid or LPA). Third, the enzyme 1-acyl-sn-glycerol-3-phosphate acyltransferase converts LPA into phosphatidic acid (PA or 1,2-diacyl-sn-glycerol 3-phosphate) by esterifying an acyl-group to the sn-2 position of the glycerol backbone. PA is then transferred to the inner mitochondrial membrane to continue cardiolipin synthesis. Fourth, magnesium-dependent phosphatidate cytidylyltransferase catalyzes the conversion of PA into CDP-diacylglycerol. Fifth, CDP-diacylglycerol--glycerol-3-phosphate 3-phosphatidyltransferase synthesizes phosphatidylglycerophosphate (PGP). Sixth, phosphatidylglycerophosphatase and protein-tyrosine phosphatase dephosphorylates PGP to form phosphatidylglycerol (PG). Last, cardiolipin synthase catalyzes the synthesis of cardiolipin by transferring a phosphatidyl group from a second CDP-diacylglycerol to PG. It requires a divalent metal cation cofactor.

References
PMID 15057822, PMID 22673903, PMID 15489334, PMID 15632090